Glycolysis/gluconeogenesis in Blautia torques ERR1204060
Subsystem of AGORA2 Blautia torques ERR1204060, a genome-scale metabolic model of Blautia torques ERR1204060, version 2.01. It holds 29 reactions and 31 genes.

- H2O + Salicin 6-phosphate → 2-(Hydroxymethyl)phenol + D-Glucose 6-phosphate in the cytosol. 6-phospho-beta-glucosidase (EC 3.2.1.86), encoded by ERR1204060.contigs.RAST.CDS.1345 or ERR1204060.contigs.RAST.CDS.1240 or ERR1204060.contigs.RAST.CDS.224 or ERR1204060.contigs.RAST.CDS.1650.
- D-Glucose 6-phosphate ⇌ beta-D-glucose 6-phosphate in the cytosol. alpha-D-Glucose 6-phosphate ketol-isomerase (EC 5.3.1.9), encoded by ERR1204060.contigs.RAST.CDS.310.
- beta-D-glucose 6-phosphate ⇌ D-Fructose 6-phosphate in the cytosol. beta-D-Glucose 6-phosphate ketol-isomerase (EC 5.3.1.9), encoded by ERR1204060.contigs.RAST.CDS.310.
- ATP + D-Fructose 6-phosphate → ADP + D-Fructose 1,6-bisphosphate + H+ in the cytosol. Phosphofructokinase (EC 2.7.1.11), encoded by ERR1204060.contigs.RAST.CDS.1544 or ERR1204060.contigs.RAST.CDS.1472 or ERR1204060.contigs.RAST.CDS.311 or ERR1204060.contigs.RAST.CDS.588.
- D-Fructose 1,6-bisphosphate ⇌ Dihydroxyacetone phosphate + Glyceraldehyde 3-phosphate in the cytosol. Fructose-Bisphosphate Aldolase (EC 4.1.2.13), encoded by ERR1204060.contigs.RAST.CDS.726.
- Dihydroxyacetone phosphate ⇌ Glyceraldehyde 3-phosphate in the cytosol. Triose-Phosphate Isomerase (EC 5.3.1.1), encoded by ERR1204060.contigs.RAST.CDS.1062.
- Glyceraldehyde 3-phosphate + NAD+ + phosphate ⇌ 3-Phospho-D-glyceroyl phosphate + H+ + NADH in the cytosol. Glyceraldehyde-3-Phosphate Dehydrogenase (EC 1.2.1.12, 1.2.1.59), encoded by ERR1204060.contigs.RAST.CDS.1064.
- 3-Phospho-D-glyceroyl phosphate + H2O → 3-Phospho-D-glycerate + H+ + phosphate in the cytosol. Acylphosphatase (EC 3.6.1.7), encoded by ERR1204060.contigs.RAST.CDS.2033.
- 3-Phospho-D-glycerate + ATP ⇌ 3-Phospho-D-glyceroyl phosphate + ADP in the cytosol. Phosphoglycerate Kinase (EC 2.7.2.3), encoded by ERR1204060.contigs.RAST.CDS.1063.
- D-Glycerate 2-phosphate ⇌ 3-Phospho-D-glycerate in the cytosol. Phosphoglycerate Mutase (EC 5.4.2.1, 5.4.2.11, 5.4.2.12), encoded by ERR1204060.contigs.RAST.CDS.1061.
- D-Fructose 1,6-bisphosphate + H2O → D-Fructose 6-phosphate + phosphate in the cytosol. Fructose-Bisphosphatase (EC 3.1.3.11), encoded by ERR1204060.contigs.RAST.CDS.811.
- D-Glucose 6-phosphate ⇌ D-Fructose 6-phosphate in the cytosol. Glucose-6-Phosphate Isomerase (EC 5.3.1.9), encoded by ERR1204060.contigs.RAST.CDS.310.
- beta D-Glucose 1-phosphate ⇌ beta-D-glucose 6-phosphate in the cytosol. phosphoglucomutase (EC 5.4.2.2), encoded by ERR1204060.contigs.RAST.CDS.1989.
- D-Glucose 1-phosphate ⇌ D-Glucose 6-phosphate in the cytosol. Phosphoglucomutase (EC 5.4.2.2, 5.4.2.5, 5.4.2.8), no gene assigned.
- H2O + Salicin 6-phosphate → 2-(Hydroxymethyl)phenol + beta-D-glucose 6-phosphate in the cytosol. Salicin 6 phosphate glucohydrolase (EC 3.2.1.86), encoded by ERR1204060.contigs.RAST.CDS.1240 or ERR1204060.contigs.RAST.CDS.1650 or ERR1204060.contigs.RAST.CDS.224 or ERR1204060.contigs.RAST.CDS.1345.
- Arbutin 6-phosphate + H2O → D-Glucose 6-phosphate + Hydroquinone in the cytosol. Arbutin 6-phosphate glucohydrolase (EC 3.2.1.86), encoded by ERR1204060.contigs.RAST.CDS.1240 or ERR1204060.contigs.RAST.CDS.1650 or ERR1204060.contigs.RAST.CDS.224 or ERR1204060.contigs.RAST.CDS.1345.
- Arbutin 6-phosphate + H2O → beta-D-glucose 6-phosphate + Hydroquinone in the cytosol. Arbutin 6-phosphate glucohydrolase (EC 3.2.1.86), encoded by ERR1204060.contigs.RAST.CDS.1345 or ERR1204060.contigs.RAST.CDS.1240 or ERR1204060.contigs.RAST.CDS.1650 or ERR1204060.contigs.RAST.CDS.224.
- Ethanol + NAD+ ⇌ Acetaldehyde + H+ + NADH in the cytosol. alcohol dehydrogenase (ethanol) (EC 1.1.1.1, 1.1.1.71), encoded by ERR1204060.contigs.RAST.CDS.2718 or ERR1204060.contigs.RAST.CDS.1312.
- 6-Phospho-beta-D-glucosyl-(1,4)-D-glucose + H2O → D-Glucose 6-phosphate + D-glucose in the cytosol. 6-phospho-beta-glucosidase (EC 3.2.1.86), encoded by ERR1204060.contigs.RAST.CDS.1345 or ERR1204060.contigs.RAST.CDS.1240 or ERR1204060.contigs.RAST.CDS.224 or ERR1204060.contigs.RAST.CDS.1650.
- beta D-glucose ⇌ D-glucose in the cytosol. aldose 1-epimerase (glucose), reversible (EC 5.1.3.3), encoded by ERR1204060.contigs.RAST.CDS.2551.
- ATP + D-glucose → ADP + D-Glucose 6-phosphate + H+ in the cytosol. Hexokinase (D-Glucose:ATP) (EC 2.7.1.1, 2.7.1.2), encoded by ERR1204060.contigs.RAST.CDS.317 or ERR1204060.contigs.RAST.CDS.1631.
- D-Glycerate 2-phosphate ⇌ H2O + Phosphoenolpyruvate in the cytosol. Enolase (EC 4.2.1.11), encoded by ERR1204060.contigs.RAST.CDS.1740.
- ADP + H+ + Phosphoenolpyruvate → ATP + Pyruvate in the cytosol. Pyruvate Kinase (EC 2.7.1.40), encoded by ERR1204060.contigs.RAST.CDS.1056.
- L-lactate + NAD+ ⇌ H+ + NADH + Pyruvate in the cytosol. L-Lactate Dehydrogenase (EC 1.1.1.27), encoded by ERR1204060.contigs.RAST.CDS.2614.
- ATP + phosphate + Pyruvate → AMP + H+ + Phosphoenolpyruvate + Diphosphate in the cytosol. Pyruvate,phosphate dikinase. (EC 2.7.9.1), encoded by ERR1204060.contigs.RAST.CDS.941.
- ATP + D-Fructose 1-phosphate → ADP + D-Fructose 1,6-bisphosphate + H+ in the cytosol. fructose-1-phosphate kinase (EC 2.7.1.56), encoded by unknown gene and ERR1204060.contigs.RAST.CDS.1490.
- ATP + D-Glucose 1-phosphate + H+ → ADP alpha-D-glucoside(2-) + Diphosphate in the cytosol. glucose-1-phosphate adenylyltransferase (EC 2.7.7.27), encoded by ERR1204060.contigs.RAST.CDS.2683 and (ERR1204060.contigs.RAST.CDS.1496 or ERR1204060.contigs.RAST.CDS.2684 or ERR1204060.contigs.RAST.CDS.1495).
- ATP + beta D-glucose → ADP + beta-D-glucose 6-phosphate + H+ in the cytosol. ATPD-glucose 6-phosphotransferase (EC 2.7.1.1), encoded by ERR1204060.contigs.RAST.CDS.317 or ERR1204060.contigs.RAST.CDS.1631.
- ATP + D-Tagatose 6-phosphate → ADP + H+ + D-Tagatose 1,6-biphosphate in the cytosol. Phosphofructokinase (EC 2.7.1.11), encoded by (unknown gene and ERR1204060.contigs.RAST.CDS.1490) or (ERR1204060.contigs.RAST.CDS.311 or ERR1204060.contigs.RAST.CDS.588 or ERR1204060.contigs.RAST.CDS.1544 or ERR1204060.contigs.RAST.CDS.1472).